One subsystem of GCA_001077535.2 (dienerlab/2026_strain_course), a genome-scale metabolic model of an organism or community that the file does not name: 4 reactions and 5 genes.

- ATP + L-Aspartate <-> ADP + 4-Phospho-L-aspartate in the cytosol. ATP:L-aspartate 4-phosphotransferase (EC 2.7.2.4), encoded by CP011968_1_1261 or CP011968_1_1993.
- Phosphate + NADP + L-Aspartate4-semialdehyde <-> H+ + NADPH + 4-Phospho-L-aspartate in the cytosol. L-Aspartate-4-semialdehyde:NADP+ oxidoreductase (phosphorylating) (EC 1.2.1.11), encoded by CP011968_1_3152.
- H+ + NADH + L-Aspartate4-semialdehyde -> NAD + L-Homoserine in the cytosol. L-Homoserine:NAD+ oxidoreductase (EC 1.1.1.3), encoded by CP011968_1_1112 or CP011968_1_1518.
- H+ + NADPH + L-Aspartate4-semialdehyde -> NADP + L-Homoserine in the cytosol. L-Homoserine:NADP+ oxidoreductase (EC 1.1.1.3), encoded by CP011968_1_1112 or CP011968_1_1518.

Genes: CP011968_1_1261, CP011968_1_1993, CP011968_1_1112, CP011968_1_1518, CP011968_1_3152

Subsystem: L-homoserine biosynthesis